# Cardiolipin Biosynthesis CL(13:0/14:0/i-21:0/a-25:0) (SMP0225856)

Organism: Homo sapiens
Category: Metabolite Pathway / Metabolic

## Description
Cardiolipin (CL) is an important component of the inner mitochondrial membrane where it constitutes about 20% of the total lipid composition. It is essential for the optimal function of numerous enzymes that are involved in mitochondrial energy metabolism (Wikipedia). Cardiolipin biosynthesis occurs mainly in the mitochondria, but there also exists an alternative synthesis route for CDP-diacylglycerol that takes place in the endoplasmic reticulum. This second route may supplement this pathway. All membrane-localized enzymes are coloured dark green in the image. First, dihydroxyacetone phosphate (or glycerone phosphate) from glycolysis is used by the cytosolic enzyme glycerol-3-phosphate dehydrogenase [NAD(+)] to synthesize sn-glycerol 3-phosphate. Second, the mitochondrial outer membrane enzyme glycerol-3-phosphate acyltransferase esterifies an acyl-group to the sn-1 position of sn-glycerol 3-phosphate to form 1-acyl-sn-glycerol 3-phosphate (lysophosphatidic acid or LPA). Third, the enzyme 1-acyl-sn-glycerol-3-phosphate acyltransferase converts LPA into phosphatidic acid (PA or 1,2-diacyl-sn-glycerol 3-phosphate) by esterifying an acyl-group to the sn-2 position of the glycerol backbone. PA is then transferred to the inner mitochondrial membrane to continue cardiolipin synthesis. Fourth, magnesium-dependent phosphatidate cytidylyltransferase catalyzes the conversion of PA into CDP-diacylglycerol. Fifth, CDP-diacylglycerol--glycerol-3-phosphate 3-phosphatidyltransferase synthesizes phosphatidylglycerophosphate (PGP). Sixth, phosphatidylglycerophosphatase and protein-tyrosine phosphatase dephosphorylates PGP to form phosphatidylglycerol (PG). Last, cardiolipin synthase catalyzes the synthesis of cardiolipin by transferring a phosphatidyl group from a second CDP-diacylglycerol to PG. It requires a divalent metal cation cofactor.

## Reactions among these elements
1. Dihydroxyacetone phosphate + NADH => Glycerol 3-phosphate + NAD; catalysed by Glycerol-3-phosphate dehydrogenase [NAD(+)], cytoplasmic (GPD1)

## Proteins
Glycerol-3-phosphate dehydrogenase [NAD(+)], cytoplasmic (GPD1, P21695); 1-Acyl-sn-glycerol-3-phosphate acyltransferase epsilon (AGPAT5, Q9NUQ2); Phosphatidate cytidylyltransferase 2 (CDS2, O95674); CDP-diacylglycerol--glycerol-3-phosphate 3-phosphatidyltransferase, mitochondrial (PGS1, Q32NB8); Phosphatidylglycerophosphatase and protein-tyrosine phosphatase 1 (PTPMT1, Q8WUK0); Cardiolipin synthase (CRLS1, Q9UJA2); Glycerol-3-phosphate acyltransferase

## Genes in the diagram
GPAM

## Metabolites
CDP-DG(i-21:0/a-25:0); Coenzyme A; Cytidine monophosphate; Cytidine triphosphate; Dihydroxyacetone phosphate; Glycerol 3-phosphate; Hydrogen Ion; NAD; NADH; PG(16:0/16:0); Phosphate; Pyrophosphate; Tetradecanoyl-CoA ; Tridecanoyl-CoA; Water

## References
PMID 16678169, PMID 21173190, PMID 22409430, PMID 18238778, PMID 16460752, PMID 24549054, PMID 7772607, PMID 14702039, PMID 17974005